AGORA2 Escherichia coli 99 1805: Methane metabolism
Organism: Escherichia coli 99 1805
5 reactions and 6 genes.

reaction | equation | compartment | EC | gene rule | PMID
6P3HXI: 6-phospho-3-hexuloisomerase | D-arabino-6-Phospho-hex-3-ulose ⇌ D-Fructose 6-phosphate | cytosol | 5.3.1.27 | WP_001149589.1 or BC69_RS21035 | -
FALDGAT: alpha,beta-Dihydroxyethyl-TPP:formaldehyde glycolaldehydetransferase | alpha,beta-Dihydroxyethyl-ThDP + formaldehyde ⇌ glycerone + H+ + Thiamine diphosphate | cytosol | - | WP_000006821.1 | -
X5PGAT: D-Xylulose-5-phosphate:formaldehyde glycolaldehydetransferase | formaldehyde + D-xylulose 5-phosphate(2-) ⇌ glycerone + Glyceraldehyde 3-phosphate | cytosol | - | WP_000006821.1 | -
FALDH2: formaldehyde dehydrogenase | hydroxymethylglutathione + NAD+ ⇌ S-formylglutathionate(1-) + H+ + NADH | cytosol | 1.1.1, 1.1.1.284 | WP_000842102.1 or BC69_RS02395 | -
SHMGTyOX: S-(hydroxymethyl)glutathione:NADP+ oxidoreductase | S-(hydroxymethyl)glutathione(1-) + NADP+ ⇌ S-formylglutathionate(1-) + H+ + NADPH | cytosol | 1.1.1.284 | WP_000646142.1 or (WP_000842102.1 or BC69_RS02395) | -

Genes: WP_001149589.1, BC69_RS21035, WP_000006821.1, WP_000842102.1, BC69_RS02395, WP_000646142.1